P2_F2 (Mvgnu/glyclact): Amino acids and related molecules
Organism: an organism or community that the file does not name
11 reactions and 4 genes.
The model file names no subsystems; reactions are grouped by the subsystem or pathway that their identifiers have in BiGG, VMH, KEGG or MetaCyc, so a group may be only a fragment of its pathway.

- Acetyl-CoA + H2O + 2,3,4,5-Tetrahydrodipicolinate <=> N Acetyl L 2 amino 6 oxopimelate + CoA in the cytosol. Tetrahydrodipicolinate acetyltransferase (EC 2.3.1.-, 2.3.1.89), no gene assigned.
- N Acetyl L 2 amino 6 oxopimelate + L-Glutamate => N6 Acetyl LL 2 6 diaminopimelate + 2-Oxoglutarate in the cytosol. Acetyl L L diaminopimelate aminotransferase, no gene assigned.
- N6 Acetyl LL 2 6 diaminopimelate + H2O <=> LL-2,6-Diaminoheptanedioate + Acetate in the cytosol. N6 acetyl LL 2 6 diaminoheptanedioate amidohydrolase, encoded by GBIGEBHN_00087.
- L-Glutamate + 3-(Imidazol-4-yl)-2-oxopropyl phosphate <=> 2-Oxoglutarate + L-Histidinol phosphate in the cytosol. Histidinol phosphate transaminase (EC 2.6.1.9), no gene assigned.
- D-Alanyl-D-alanine + H2O => 2 D-Alanine in the extracellular space. D alanyl aminopeptidase (EC 3.4.13.22), encoded by GBIGEBHN_00200.
- H2O + S 3 Hydroxyisobutyryl CoA C25H38N7O18P3S => 3-Hydroxy-2-methylpropanoate + CoA + 2 H+ in the cytosol. 3 hydroxyisobutyryl CoA hydrolase (EC 3.1.2.4), no gene assigned.
- 3-Hydroxy-2-methylpropanoate + NAD+ => 2-Methyl-3-oxopropanoate + H+ + NADH in the cytosol. 3 hydroxyisobutyrate dehydrogenase, encoded by GBIGEBHN_01513.
- L methionine R oxide + Reduced thioredoxin => H2O + L-Methionine + Oxidized thioredoxin in the cytosol. L methionine R oxide reductase  trdrd, no gene assigned.
- Hydrogen peroxide + L-Methionine => H2O + L Methionine S oxide in the cytosol. L methionine S oxide reductase  H2O2, encoded by GBIGEBHN_03085.
- L Methionine S oxide + Reduced thioredoxin => H2O + L-Methionine + Oxidized thioredoxin in the cytosol. L methionine S oxide reductase  trdrd (EC 1.8.4.13, 1.8.4.14), encoded by GBIGEBHN_03085.
- L-Cysteate + H+ => CO2 + Taurine in the cytosol. Sulfinoalanine decarboxylase (EC 4.1.1.15, 4.1.1.29), no gene assigned.

Genes: GBIGEBHN_00087, GBIGEBHN_00200, GBIGEBHN_01513, GBIGEBHN_03085